AGORA2 Salmonella enterica subsp enterica serovar Agona str 15 H 03: Glycerophospholipid metabolism (part 2 of 2)
Organism: Salmonella enterica subsp enterica serovar Agona str 15 H 03
206 reactions and 68 genes.

106. isotetradecanoyl-glycerol-3-phosphate O-acyltransferase (G3PATI14), EC 2.3.1.15
   Glycerol 3-phosphate + H+ + fa1coa,Iso-C14:0 CoA Isotetradecanoyl-CoA → 1-isotetradecanoyl-sn-glycerol 3-phosphate (12-methyl-tridecanoyl, iso-C14) + CoA  (cytosol)
   Genes: (SA15_RS16095 or WP_001272784.1) or (SA15_RS19055 and SA15_RS13940)

107. isotetradecanoyl-1-acylglycerol-3-phosphate O-acyltransferase (ACOAAGPATI14), EC 2.3.1.51
   1-isotetradecanoyl-sn-glycerol 3-phosphate (12-methyl-tridecanoyl, iso-C14) + fa1coa,Iso-C14:0 CoA Isotetradecanoyl-CoA → CoA + H+ + 1,2-diisotetradecanoyl-sn-glycerol 3-phosphate (12-methyl-tridecanoyl, iso-C14)  (cytosol)
   Genes: WP_000965730.1 or SA15_RS08140

108. isotetradecanoyl-phosphatidate cytidylyltransferase (DASYNI14), EC 2.7.7.41
   CTP + H+ + 1,2-diisotetradecanoyl-sn-glycerol 3-phosphate (12-methyl-tridecanoyl, iso-C14) → CDP-1,2-diisotetradecanoylglycerol (12-methyl-tridecanoyl, iso-C14) + Diphosphate  (cytosol)
   Genes: SA15_RS26160 or WP_000922422.1

109. isotetradecanoyl-CDPdiacylglycerolsn-glycerol-3-phosphate 3-phosphatidyltransferase (PGSAI14), EC 2.7.8.5
   CDP-1,2-diisotetradecanoylglycerol (12-methyl-tridecanoyl, iso-C14) + Glycerol 3-phosphate → CMP + H+ + Phosphatidylglycerophosphate (12-methyltridecanoyl, iso-C14)  (cytosol)
   Genes: SA15_RS15050 or WP_001160192.1

110. isotetradecanoyl-Phosphatidylglycerophosphate phosphohydrolase (PGPPI14), EC 3.1.3.27
   H2O + Phosphatidylglycerophosphate (12-methyltridecanoyl, iso-C14) → Phosphatidylglycerol (12-methyltridecanoyl, iso-C14) + phosphate  (cytosol)
   Genes: (WP_000154063.1 or SA15_RS10040) or (SA15_RS17630 or WP_000948651.1)

111. isotetradecanoyl-CDPdiacylglycerol-serine O-phosphatidyltransferase (PSSAI14), EC 2.7.8.8
   CDP-1,2-diisotetradecanoylglycerol (12-methyl-tridecanoyl, iso-C14) + L-serine → CMP + H+ + Phosphatidylserine (12-methyl-tridecanoyl, iso-C14)  (cytosol)
   Genes: SA15_RS27600

112. isotetradecanoyl-phosphatidylserine decarboxylase (PSDI14), EC 4.1.1.65
   H+ + Phosphatidylserine (12-methyl-tridecanoyl, iso-C14) → CO2 + Phosphatidylethanolamine (12-methyl-tridecanoyl, iso-C14)  (cytosol)
   Genes: SA15_RS18045

113. isopentadecanoyl-glycerol-3-phosphate O-acyltransferase (G3PATI15), EC 2.3.1.15
   Glycerol 3-phosphate + H+ + fa3coa,Iso-C15:0 CoA Isopentadecanoyl-CoA → 1-isopentadecanoyl-sn-glycerol 3-phosphate (13-methyl-tetradecanoyl, iso-C15) + CoA  (cytosol)
   Genes: (SA15_RS16095 or WP_001272784.1) or (SA15_RS13940 and SA15_RS19055)

114. isopentadecanoyl-1-acylglycerol-3-phosphate O-acyltransferase (ACOAAGPATI15), EC 2.3.1.51
   1-isopentadecanoyl-sn-glycerol 3-phosphate (13-methyl-tetradecanoyl, iso-C15) + fa3coa,Iso-C15:0 CoA Isopentadecanoyl-CoA → CoA + H+ + 1,2-diisopentadecanoyl-sn-glycerol 3-phosphate (13-methyl-tetradecanoyl, iso-C15)  (cytosol)
   Genes: SA15_RS08140 or WP_000965730.1

115. isopentadecanoyl-phosphatidate cytidylyltransferase (DASYNI15), EC 2.7.7.41
   CTP + H+ + 1,2-diisopentadecanoyl-sn-glycerol 3-phosphate (13-methyl-tetradecanoyl, iso-C15) → CDP-1,2-diisopentadecanoylglycerol (13-methyl-tetradecanoyl, iso-C15) + Diphosphate  (cytosol)
   Genes: WP_000922422.1 or SA15_RS26160

116. isopentadecanoyl-CDPdiacylglycerolsn-glycerol-3-phosphate 3-phosphatidyltransferase (PGSAI15), EC 2.7.8.5
   CDP-1,2-diisopentadecanoylglycerol (13-methyl-tetradecanoyl, iso-C15) + Glycerol 3-phosphate → CMP + H+ + Phosphatidylglycerophosphate (13-methyltetradecanoyl, iso-C15)  (cytosol)
   Genes: WP_001160192.1 or SA15_RS15050

117. isopentadecanoyl-Phosphatidylglycerophosphate phosphohydrolase (PGPPI15), EC 3.1.3.27
   H2O + Phosphatidylglycerophosphate (13-methyltetradecanoyl, iso-C15) → Phosphatidylglycerol (13-methyltetradecanoyl, iso-C15) + phosphate  (cytosol)
   Genes: (WP_000154063.1 or SA15_RS10040) or (SA15_RS17630 or WP_000948651.1)

118. isopentadecanoyl-CDPdiacylglycerol-serine O-phosphatidyltransferase (PSSAI15), EC 2.7.8.8
   CDP-1,2-diisopentadecanoylglycerol (13-methyl-tetradecanoyl, iso-C15) + L-serine → CMP + H+ + Phosphatidylserine (13-methyl-tetradecanoyl, iso-C15)  (cytosol)
   Genes: SA15_RS27600

119. isopentadecanoyl-phosphatidylserine decarboxylase (PSDI15), EC 4.1.1.65
   H+ + Phosphatidylserine (13-methyl-tetradecanoyl, iso-C15) → CO2 + Phosphatidylethanolamine (13-methyl-tetradecanoyl, iso-C15)  (cytosol)
   Genes: SA15_RS18045

120. isohexadecanoyl-glycerol-3-phosphate O-acyltransferase (G3PATI16), EC 2.3.1.15
   Glycerol 3-phosphate + H+ + fa6coa,Iso-C16:0 CoA Isohexadecanoyl-CoA → 1-isohexadecanoyl-sn-glycerol 3-phosphate (14-methyl-pentadecanoyl, iso-C16) + CoA  (cytosol)
   Genes: (SA15_RS16095 or WP_001272784.1) or (SA15_RS13940 and SA15_RS19055)

121. isohexadecanoyl-1-acylglycerol-3-phosphate O-acyltransferase (ACOAAGPATI16), EC 2.3.1.51
   1-isohexadecanoyl-sn-glycerol 3-phosphate (14-methyl-pentadecanoyl, iso-C16) + fa6coa,Iso-C16:0 CoA Isohexadecanoyl-CoA → CoA + H+ + 1,2-diisohexadecanoyl-sn-glycerol 3-phosphate (14-methyl-pentadecanoyl, iso-C16)  (cytosol)
   Genes: WP_000965730.1 or SA15_RS08140

122. isohexadecanoyl-phosphatidate cytidylyltransferase (DASYNI16), EC 2.7.7.41
   CTP + H+ + 1,2-diisohexadecanoyl-sn-glycerol 3-phosphate (14-methyl-pentadecanoyl, iso-C16) → CDP-1,2-diisohexadecanoylglycerol (14-methyl-pentadecanoyl, iso-C16) + Diphosphate  (cytosol)
   Genes: WP_000922422.1 or SA15_RS26160

123. isohexadecanoyl-CDPdiacylglycerolsn-glycerol-3-phosphate 3-phosphatidyltransferase (PGSAI16), EC 2.7.8.5
   CDP-1,2-diisohexadecanoylglycerol (14-methyl-pentadecanoyl, iso-C16) + Glycerol 3-phosphate → CMP + H+ + Phosphatidylglycerophosphate (14-methylpentadecanoyl, iso-C16)  (cytosol)
   Genes: SA15_RS15050 or WP_001160192.1

124. isohexadecanoyl-Phosphatidylglycerophosphate phosphohydrolase (PGPPI16), EC 3.1.3.27
   H2O + Phosphatidylglycerophosphate (14-methylpentadecanoyl, iso-C16) → Phosphatidylglycerol (14-methylpentadecanoyl, iso-C16) + phosphate  (cytosol)
   Genes: (SA15_RS10040 or WP_000154063.1) or (WP_000948651.1 or SA15_RS17630)

125. isohexadecanoyl-CDPdiacylglycerol-serine O-phosphatidyltransferase (PSSAI16), EC 2.7.8.8
   CDP-1,2-diisohexadecanoylglycerol (14-methyl-pentadecanoyl, iso-C16) + L-serine → CMP + H+ + Phosphatidylserine (14-methyl-pentadecanoyl, iso-C16)  (cytosol)
   Genes: SA15_RS27600

126. isohexadecanoyl-phosphatidylserine decarboxylase (PSDI16), EC 4.1.1.65
   H+ + Phosphatidylserine (14-methyl-pentadecanoyl, iso-C16) → CO2 + Phosphatidylethanolamine (14-methyl-pentadecanoyl, iso-C16)  (cytosol)
   Genes: SA15_RS18045

127. isoheptadecanoyl-glycerol-3-phosphate O-acyltransferase (G3PATI17), EC 2.3.1.15
   Glycerol 3-phosphate + fa11coa, Iso-C17:0 CoA Isoheptadecanoyl-CoA → 1-isoheptadecanoyl-sn-glycerol 3-phosphate (15-methyl-hexadecanoyl, iso-C17) + CoA  (cytosol)
   Genes: (SA15_RS16095 or WP_001272784.1) or (SA15_RS19055 and SA15_RS13940)

128. isoheptadecanoyl-1-acylglycerol-3-phosphate O-acyltransferase (ACOAAGPATI17), EC 2.3.1.51
   1-isoheptadecanoyl-sn-glycerol 3-phosphate (15-methyl-hexadecanoyl, iso-C17) + fa11coa, Iso-C17:0 CoA Isoheptadecanoyl-CoA → CoA + 1,2-diisoheptadecanoyl-sn-glycerol 3-phosphate (15-methyl-hexadecanoyl, iso-C17)  (cytosol)
   Genes: SA15_RS08140 or WP_000965730.1

129. isoheptadecanoyl-phosphatidate cytidylyltransferase (DASYNI17), EC 2.7.7.41
   CTP + H+ + 1,2-diisoheptadecanoyl-sn-glycerol 3-phosphate (15-methyl-hexadecanoyl, iso-C17) → CDP-1,2-diisoheptadecanoylglycerol (15-methyl-hexadecanoyl, iso-C17) + Diphosphate  (cytosol)
   Genes: SA15_RS26160 or WP_000922422.1

130. isoheptadecanoyl-CDPdiacylglycerolsn-glycerol-3-phosphate 3-phosphatidyltransferase (PGSAI17), EC 2.7.8.5
   CDP-1,2-diisoheptadecanoylglycerol (15-methyl-hexadecanoyl, iso-C17) + Glycerol 3-phosphate → CMP + H+ + Phosphatidylglycerophosphate (15-methyl-hexadecanoyl, iso-C17)  (cytosol)
   Genes: WP_001160192.1 or SA15_RS15050

131. isoheptadecanoyl-Phosphatidylglycerophosphate phosphohydrolase (PGPPI17), EC 3.1.3.27
   H2O + Phosphatidylglycerophosphate (15-methyl-hexadecanoyl, iso-C17) → Phosphatidylglycerol (15-methyl-hexadecanoyl, iso-C17) + phosphate  (cytosol)
   Genes: (SA15_RS10040 or WP_000154063.1) or (SA15_RS17630 or WP_000948651.1)

132. isoheptadecanoyl-CDPdiacylglycerol-serine O-phosphatidyltransferase (PSSAI17), EC 2.7.8.8
   CDP-1,2-diisoheptadecanoylglycerol (15-methyl-hexadecanoyl, iso-C17) + L-serine → CMP + H+ + Phosphatidylserine (15-methyl-hexadecanoyl, iso-C17)  (cytosol)
   Genes: SA15_RS27600

133. isoheptadecanoyl-phosphatidylserine decarboxylase (PSDI17), EC 4.1.1.65
   H+ + Phosphatidylserine (15-methyl-hexadecanoyl, iso-C17) → CO2 + Phosphatidylethanolamine (15-methyl-hexadecanoyl, iso-C17)  (cytosol)
   Genes: SA15_RS18045

134. Glycerol-3-Phosphate Dehydrogenase (NAD) (G3PD1), EC 1.1.1.94
   Glycerol 3-phosphate + NAD+ ⇌ Dihydroxyacetone phosphate + H+ + NADH  (cytosol)
   Genes: SA15_RS22200 or SA15_RS22200

135. Alkaline Phosphatase (ALKP), EC 3.1.3.1
   Dihydroxyacetone phosphate + H2O → glycerone + phosphate  (cytosol)
   Genes: WP_000217910.1 or WP_000985574.1

136. Acyl-CoA:glycerone-phosphate O-acyltransferase (GPOAT)
   Acyl coenzyme A + Dihydroxyacetone phosphate ⇌ 1-acylglycerone 3-phosphate(2-) + CoA + H+  (cytosol)
   Genes: SA15_RS25180 or WP_001122767.1

137. glycerol-3-phosphate dehydrogenase (NADP) (G3PD2), EC 1.1.1.94
   Glycerol 3-phosphate + NADP+ → Dihydroxyacetone phosphate + H+ + NADPH  (cytosol)
   Genes: SA15_RS22200 or SA15_RS22200

138. glycerol-3-phosphate dehydrogenase (ubiquinone-8) (G3PD5), EC 1.1.99.5
   Glycerol 3-phosphate + Ubiquinone-8 → Dihydroxyacetone phosphate + Ubiquinol-8  (cytosol)
   Genes: WP_000448178.1

139. glycerol-3-phosphate dehydrogenase (menaquinone-8) (G3PD6), EC 1.1.99.5
   Glycerol 3-phosphate + Menaquinone 8 → Dihydroxyacetone phosphate + Menaquinol 8  (cytosol)
   Genes: SA15_RS11930 or ((SA15_RS23300 or WP_000667161.1) and SA15_RS23295)

140. glycerol-3-phosphate dehydrogenase (demethylmenaquinone-8) (G3PD7), EC 1.1.99.5
   2-Demethylmenaquinone 8 + Glycerol 3-phosphate → 2-Demethylmenaquinol 8 + Dihydroxyacetone phosphate  (cytosol)
   Genes: SA15_RS11930 or ((WP_000667161.1 or SA15_RS23300) and SA15_RS23295)

141. glycerol 3 phosphate dehydrogenase FAD irreversible (G3PD8i)
   FAD + Glycerol 3-phosphate → Dihydroxyacetone phosphate + FADH2  (cytosol)
   Genes: (SA15_RS23300 or WP_000667161.1) or SA15_RS11930 or SA15_RS23295 or WP_000448178.1

142. Phosphatidylserine syntase (n-C14:0) (PSSA140), EC 2.7.8.8
   CDP-1,2-ditetradecanoylglycerol + L-serine → CMP + H+ + phosphatidylserine (ditetradecanoyl, n-C14:0)  (cytosol)
   Genes: SA15_RS27600

143. Phosphatidylserine decarboxylase (n-C14:0) (PSD140), EC 4.1.1.65
   H+ + phosphatidylserine (ditetradecanoyl, n-C14:0) → CO2 + phosphatidylethanolamine (ditetradecanoyl, n-C14:0)  (cytosol)
   Genes: SA15_RS18045

144. N-Acyl-L-amino-acid amidohydrolase (ALAAH)
   N-Acyl-L-amino acid + H2O ⇌ R total + H+ + L-2-Amino acid  (cytosol)
   Genes: WP_001277822.1

145. CDP-choline:1-alkyl-2-acetylglycerol cholinephosphotransferase (CDPCCPT)
   1-Alkyl-2-acetyl-sn-glycerol + CDPcholine ⇌ 2-Acetyl-1-alkyl-sn-glycero-3-phosphocholine + CMP + H+  (cytosol)
   Genes: WP_000052221.1

146. 6-carboxyhexanoate-CoA ligase (CHCOAL), EC 6.2.1.14
   ATP + CoA + Pimelate → AMP + Pimeloyl-CoA + Diphosphate  (cytosol)

147. diacylglycerol kinase (n-C12:0) (DAGK120), EC 2.7.1.107
   1,2-Diacyl-sn-glycerol (didodecanoyl, n-C12:0) + ATP → ADP + H+ + 1,2-didodecanoyl-sn-glycerol 3-phosphate  (cytosol)
   Genes: SA15_RS16090 or WP_000002900.1

148. diacylglycerol kinase (n-C14:0) (DAGK140), EC 2.7.1.107
   1,2-Diacyl-sn-glycerol (ditetradecanoyl, n-C14:0) + ATP → ADP + H+ + 1,2-ditetradecanoyl-sn-glycerol 3-phosphate  (cytosol)
   Genes: SA15_RS16090 or WP_000002900.1

149. diacylglycerol kinase (n-C14:1) (DAGK141), EC 2.7.1.107
   1,2-Diacyl-sn-glycerol (ditetradec-7-enoyl, n-C14:1) + ATP → ADP + H+ + 1,2-ditetradec-7-enoyl-sn-glycerol 3-phosphate  (cytosol)
   Genes: WP_000002900.1 or SA15_RS16090

150. diacylglycerol kinase (n-C16:0) (DAGK160), EC 2.7.1.107
   1,2-Diacyl-sn-glycerol (dihexadecanoyl, n-C16:0) + ATP → ADP + H+ + 1,2-dihexadecanoyl-sn-glycerol 3-phosphate  (cytosol)
   Genes: WP_000002900.1 or SA15_RS16090

151. diacylglycerol kinase (n-C16:1) (DAGK161), EC 2.7.1.107
   1,2-Diacyl-sn-glycerol (dihexadec-9-enoyl, n-C16:1) + ATP → ADP + H+ + 1,2-dihexadec-9-enoyl-sn-glycerol 3-phosphate  (cytosol)
   Genes: SA15_RS16090 or WP_000002900.1

152. diacylglycerol kinase (n-C18:0) (DAGK180), EC 2.7.1.107
   1,2-Diacyl-sn-glycerol (dioctadecanoyl, n-C18:0) + ATP → ADP + H+ + 1,2-dioctadecanoyl-sn-glycerol 3-phosphate  (cytosol)
   Genes: SA15_RS16090 or WP_000002900.1

153. diacylglycerol kinase (n-C18:1) (DAGK181), EC 2.7.1.107
   1,2-Diacyl-sn-glycerol (dioctadec-11-enoyl, n-C18:1) + ATP → ADP + H+ + 1,2-dioctadec-11-enoyl-sn-glycerol 3-phosphate  (cytosol)
   Genes: WP_000002900.1 or SA15_RS16090

154. Ethanolamine-Phosphate Cytidylyltransferase (EPCTX), EC 2.7.7.14
   (2-Aminoethyl)phosphonate + CTP + H+ → CMP-2-aminoethylphosphonate + Diphosphate  (cytosol)
   Genes: SA15_RS11095

155. Glycerophosphodiester Phosphodiesterase (Glycerophosphocholine) (GPDDA1), EC 3.1.4.2, 3.1.4.46
   sn-Glycero-3-phosphocholine + H2O → Choline + Glycerol 3-phosphate + H+  (cytosol)
   Genes: (SA15_RS12060 or WP_000073548.1 or WP_000858952.1) or SA15_RS23285

156. Choline dehydrogenase (NADP) (CHOLDH)
   Choline + NADP+ ⇌ betaine aldehyde + H+ + NADPH  (cytosol)
   Genes: SA15_RS16900 or WP_000864936.1 or WP_000152567.1 or SA15_RS27115 or SA15_RS17820

157. Phosphatidylcholine:Sterol O-Acyltransferase (HMR_0634), EC 2.3.1.43
   cholesterol + Phosphatidylcholine → lysophosphatidylcholine + cholesterol ester  (cytosol)
   Genes: WP_000118931.1 or SA15_RS25040

158. Lysolecithin 2,3-acylmutase (LPCHOL23AM)
   2-Acyl-Sn-Glycero-3-Phosphocholine ⇌ lysophosphatidylcholine  (cytosol)
   Genes: SA15_RS14325 or WP_000071169.1

159. anteisoheptadecanoyl-Diacylglycerol kinase (IAHDGK), EC 2.7.1.107
   1,2-Dianteisoheptadecanoyl-sn-glycerol + ATP → ADP + H+ + 1,2-dianteisoheptadecanoyl-sn-glycerol 3-phosphate (14-methyl-hexadecanoyl, anteiso-C17)  (cytosol)
   Genes: SA15_RS16090 or WP_000002900.1

160. anteisopentadecanoyl-Diacylglycerol kinase (IAPDGK), EC 2.7.1.107
   1,2-Dianteisopentadecanoyl-sn-glycerol + ATP → ADP + H+ + 1,2-dianteisopentadecanoyl-sn-glycerol 3-phosphate (12-methyl-tetradecanoyl, anteiso-C15)  (cytosol)
   Genes: SA15_RS16090 or WP_000002900.1

161. isoheptadecanoyl-Diacylglycerol kinase (IHDGK), EC 2.7.1.107
   1,2-Diisoheptadecanoyl-sn-glycerol + ATP → ADP + H+ + 1,2-diisoheptadecanoyl-sn-glycerol 3-phosphate (15-methyl-hexadecanoyl, iso-C17)  (cytosol)
   Genes: SA15_RS16090 or WP_000002900.1

162. isohexadecanoyl-Diacylglycerol kinase (IHXDGK), EC 2.7.1.107
   1,2-Diisohexadecanoyl-sn-glycerol + ATP → ADP + H+ + 1,2-diisohexadecanoyl-sn-glycerol 3-phosphate (14-methyl-pentadecanoyl, iso-C16)  (cytosol)
   Genes: WP_000002900.1 or SA15_RS16090

163. isopentadecanoyl-Diacylglycerol kinase (IPDGK), EC 2.7.1.107
   1,2-Diisopentadecanoyl-sn-glycerol + ATP → ADP + H+ + 1,2-diisopentadecanoyl-sn-glycerol 3-phosphate (13-methyl-tetradecanoyl, iso-C15)  (cytosol)
   Genes: WP_000002900.1 or SA15_RS16090

164. isotetradecanoyl-Diacylglycerol kinase (ITDGK), EC 2.7.1.107
   1,2-Diisotetradecanoyl-sn-glycerol + ATP → ADP + H+ + 1,2-diisotetradecanoyl-sn-glycerol 3-phosphate (12-methyl-tridecanoyl, iso-C14)  (cytosol)
   Genes: WP_000002900.1 or SA15_RS16090

165. Lysophospholipase L1 (2-acylglycerophosphoethanolamine, n-C12:0) (LPLIPAL1E120), EC 3.1.1.5
   1-Acyl-sn-glycero-3-phosphoethanolamine (n-C12:0) + H2O → laurate + sn-Glycero-3-phosphoethanolamine + H+  (cytosol)
   Genes: SA15_RS24485 or WP_000487685.1

166. Glycerophosphodiester phosphodiesterase (Glycerophosphoethanolamine) (GPDDA2), EC 3.1.4.46
   sn-Glycero-3-phosphoethanolamine + H2O → Ethanolamine + Glycerol 3-phosphate + H+  (cytosol)
   Genes: (WP_000858952.1 or WP_000073548.1 or SA15_RS12060) or SA15_RS23285

167. Lysophospholipase L1 (2-acylglycerophosphoethanolamine, n-C14:0) (LPLIPAL1E140), EC 3.1.1.5
   1-Acyl-sn-glycero-3-phosphoethanolamine (n-C14:0) + H2O → sn-Glycero-3-phosphoethanolamine + H+ + tetradecanoate (n-C14:0)  (cytosol)
   Genes: SA15_RS24485 or WP_000487685.1

168. Lysophospholipase L1 (2-acylglycerophosphoethanolamine, n-C14:1) (LPLIPAL1E141), EC 3.1.1.5
   1-Acyl-sn-glycero-3-phosphoethanolamine (n-C14:1) + H2O → sn-Glycero-3-phosphoethanolamine + H+ + tetradecenoate (n-C14:1)  (cytosol)
   Genes: SA15_RS24485 or WP_000487685.1

169. Lysophospholipase L1 (2-acylglycerophosphoethanolamine, n-C16:0) (LPLIPAL1E160), EC 3.1.1.5
   1-Acyl-sn-glycero-3-phosphoethanolamine (n-C16:0) + H2O → sn-Glycero-3-phosphoethanolamine + H+ + Hexadecanoate (n-C16:0)  (cytosol)
   Genes: WP_000487685.1 or SA15_RS24485

170. Lysophospholipase L1 (2-acylglycerophosphoethanolamine, n-C16:1) (LPLIPAL1E161), EC 3.1.1.5
   1-Acyl-sn-glycero-3-phosphoethanolamine (n-C16:1) + H2O → sn-Glycero-3-phosphoethanolamine + H+ + Hexadecenoate (n-C16:1)  (cytosol)
   Genes: SA15_RS24485 or WP_000487685.1

171. Lysophospholipase L1 (2-acylglycerophosphoethanolamine, n-C18:0) (LPLIPAL1E180), EC 3.1.1.5
   1-Acyl-sn-glycero-3-phosphoethanolamine (n-C18:0) + H2O → sn-Glycero-3-phosphoethanolamine + H+ + octadecanoate (n-C18:0)  (cytosol)
   Genes: SA15_RS24485 or WP_000487685.1

172. Lysophospholipase L1 (2-acylglycerophosphoethanolamine, n-C18:1) (LPLIPAL1E181), EC 3.1.1.5
   1-Acyl-sn-glycero-3-phosphoethanolamine (n-C18:1) + H2O → sn-Glycero-3-phosphoethanolamine + H+ + octadecenoate (n-C18:1)  (cytosol)
   Genes: WP_000487685.1 or SA15_RS24485

173. Lysophospholipase L1 (2-acylglycerophosphoglycerol, n-C12:0) (LPLIPAL1G120), EC 3.1.1.5
   1-Acyl-sn-glycero-3-phosphoglycerol (n-C12:0) + H2O → laurate + Glycerophosphoglycerol + H+  (cytosol)
   Genes: WP_000487685.1 or SA15_RS24485

174. Glycerophosphodiester phosphodiesterase (Glycerophosphoglycerol) (GPDDA4), EC 3.1.4.46
   Glycerophosphoglycerol + H2O → Glycerol 3-phosphate + Glycerol + H+  (cytosol)
   Genes: (SA15_RS12060 or WP_000073548.1 or WP_000858952.1) or SA15_RS23285

175. Lysophospholipase L1 (2-acylglycerophosphoglycerol, n-C14:0) (LPLIPAL1G140), EC 3.1.1.5
   1-Acyl-sn-glycero-3-phosphoglycerol (n-C14:0) + H2O → Glycerophosphoglycerol + H+ + tetradecanoate (n-C14:0)  (cytosol)
   Genes: SA15_RS24485 or WP_000487685.1

176. Lysophospholipase L1 (2-acylglycerophosphoglycerol, n-C14:1) (LPLIPAL1G141), EC 3.1.1.5
   1-Acyl-sn-glycero-3-phosphoglycerol (n-C14:1) + H2O → Glycerophosphoglycerol + H+ + tetradecenoate (n-C14:1)  (cytosol)
   Genes: SA15_RS24485 or WP_000487685.1

177. Lysophospholipase L1 (2-acylglycerophosphoglycerol, n-C16:0) (LPLIPAL1G160), EC 3.1.1.5
   1-Acyl-sn-glycero-3-phosphoglycerol (n-C16:0) + H2O → Glycerophosphoglycerol + H+ + Hexadecanoate (n-C16:0)  (cytosol)
   Genes: WP_000487685.1 or SA15_RS24485

178. Lysophospholipase L1 (2-acylglycerophosphoglycerol, n-C16:1) (LPLIPAL1G161), EC 3.1.1.5
   1-Acyl-sn-glycero-3-phosphoglycerol (n-C16:1) + H2O → Glycerophosphoglycerol + H+ + Hexadecenoate (n-C16:1)  (cytosol)
   Genes: SA15_RS24485 or WP_000487685.1

179. Lysophospholipase L1 (2-acylglycerophosphoglycerol, n-C18:0) (LPLIPAL1G180), EC 3.1.1.5
   1-Acyl-sn-glycero-3-phosphoglycerol (n-C18:0) + H2O → Glycerophosphoglycerol + H+ + octadecanoate (n-C18:0)  (cytosol)
   Genes: WP_000487685.1 or SA15_RS24485

180. Lysophospholipase L1 (2-acylglycerophosphoglycerol, n-C18:1) (LPLIPAL1G181), EC 3.1.1.5
   1-Acyl-sn-glycero-3-phosphoglycerol (n-C18:1) + H2O → Glycerophosphoglycerol + H+ + octadecenoate (n-C18:1)  (cytosol)
   Genes: SA15_RS24485 or WP_000487685.1

181. Lysophospholipase L2 (2-acylglycerophosphotidate, n-C12:0) (LPLIPAL2A120), EC 3.1.1.5
   2-dodecanoyl-sn-glycerol 3-phosphate + H2O → laurate + Glycerol 3-phosphate + 2 H+  (cytosol)
   Genes: WP_000487685.1 or SA15_RS24485

182. Lysophospholipase L2 (2-acylglycerophosphotidate, n-C14:0) (LPLIPAL2A140), EC 3.1.1.5
   2-tetradecanoyl-sn-glycerol 3-phosphate + H2O → Glycerol 3-phosphate + 2 H+ + tetradecanoate (n-C14:0)  (cytosol)
   Genes: SA15_RS24485 or WP_000487685.1

183. Lysophospholipase L2 (2-acylglycerophosphotidate, n-C14:1) (LPLIPAL2A141), EC 3.1.1.5
   2-tetradec-7-enoyl-sn-glycerol 3-phosphate + H2O → Glycerol 3-phosphate + 2 H+ + tetradecenoate (n-C14:1)  (cytosol)
   Genes: WP_000487685.1 or SA15_RS24485

184. Lysophospholipase L2 (2-acylglycerophosphotidate, n-C16:0) (LPLIPAL2A160), EC 3.1.1.5
   2-hexadecanoyl-sn-glycerol 3-phosphate + H2O → Glycerol 3-phosphate + 2 H+ + Hexadecanoate (n-C16:0)  (cytosol)
   Genes: WP_000487685.1 or SA15_RS24485

185. Lysophospholipase L2 (2-acylglycerophosphotidate, n-C16:1) (LPLIPAL2A161), EC 3.1.1.5
   2-hexadec-9-enoyl-sn-glycerol 3-phosphate + H2O → Glycerol 3-phosphate + 2 H+ + Hexadecenoate (n-C16:1)  (cytosol)
   Genes: WP_000487685.1 or SA15_RS24485

186. Lysophospholipase L2 (2-acylglycerophosphotidate, n-C18:0) (LPLIPAL2A180), EC 3.1.1.5
   2-octadecanoyl-sn-glycerol 3-phosphate + H2O → Glycerol 3-phosphate + 2 H+ + octadecanoate (n-C18:0)  (cytosol)
   Genes: SA15_RS24485 or WP_000487685.1

187. Lysophospholipase L2 (2-acylglycerophosphotidate, n-C18:1) (LPLIPAL2A181), EC 3.1.1.5
   2-octadec-11-enoyl-sn-glycerol 3-phosphate + H2O → Glycerol 3-phosphate + 2 H+ + octadecenoate (n-C18:1)  (cytosol)
   Genes: SA15_RS24485 or WP_000487685.1

188. Lysophospholipase L2 (2-acylglycerophosphoethanolamine, n-C12:0) (LPLIPAL2E120), EC 3.1.1.5
   2-Acyl-sn-glycero-3-phosphoethanolamine (n-C12:0) + H2O → laurate + sn-Glycero-3-phosphoethanolamine + H+  (cytosol)
   Genes: SA15_RS24485 or WP_000487685.1

189. Lysophospholipase L2 (2-acylglycerophosphoethanolamine, n-C14:0) (LPLIPAL2E140), EC 3.1.1.5
   2-Acyl-sn-glycero-3-phosphoethanolamine (n-C14:0) + H2O → sn-Glycero-3-phosphoethanolamine + H+ + tetradecanoate (n-C14:0)  (cytosol)
   Genes: WP_000487685.1 or SA15_RS24485

190. Lysophospholipase L2 (2-acylglycerophosphoethanolamine, n-C14:1) (LPLIPAL2E141), EC 3.1.1.5
   2-Acyl-sn-glycero-3-phosphoethanolamine (n-C14:1) + H2O → sn-Glycero-3-phosphoethanolamine + H+ + tetradecenoate (n-C14:1)  (cytosol)
   Genes: WP_000487685.1 or SA15_RS24485

191. Lysophospholipase L2 (2-acylglycerophosphoethanolamine, n-C16:0) (LPLIPAL2E160), EC 3.1.1.5
   2-Acyl-sn-glycero-3-phosphoethanolamine (n-C16:0) + H2O → sn-Glycero-3-phosphoethanolamine + H+ + Hexadecanoate (n-C16:0)  (cytosol)
   Genes: WP_000487685.1 or SA15_RS24485

192. Lysophospholipase L2 (2-acylglycerophosphoethanolamine, n-C16:1) (LPLIPAL2E161), EC 3.1.1.5
   2-Acyl-sn-glycero-3-phosphoethanolamine (n-C16:1) + H2O → sn-Glycero-3-phosphoethanolamine + H+ + Hexadecenoate (n-C16:1)  (cytosol)
   Genes: WP_000487685.1 or SA15_RS24485

193. Lysophospholipase L2 (2-acylglycerophosphoethanolamine, n-C18:0) (LPLIPAL2E180), EC 3.1.1.5
   2-Acyl-sn-glycero-3-phosphoethanolamine (n-C18:0) + H2O → sn-Glycero-3-phosphoethanolamine + H+ + octadecanoate (n-C18:0)  (cytosol)
   Genes: WP_000487685.1 or SA15_RS24485

194. Lysophospholipase L2 (2-acylglycerophosphoethanolamine, n-C18:1) (LPLIPAL2E181), EC 3.1.1.5
   2-Acyl-sn-glycero-3-phosphoethanolamine (n-C18:1) + H2O → sn-Glycero-3-phosphoethanolamine + H+ + octadecenoate (n-C18:1)  (cytosol)
   Genes: SA15_RS24485 or WP_000487685.1

195. Lysophospholipase L2 (2-acylglycerophosphoglycerol, n-C12:0) (LPLIPAL2G120), EC 3.1.1.5
   2-Acyl-sn-glycero-3-phosphoglycerol (n-C12:0) + H2O → laurate + Glycerophosphoglycerol + H+  (cytosol)
   Genes: SA15_RS24485 or WP_000487685.1

196. Lysophospholipase L2 (2-acylglycerophosphoglycerol, n-C14:0) (LPLIPAL2G140), EC 3.1.1.5
   2-Acyl-sn-glycero-3-phosphoglycerol (n-C14:0) + H2O → Glycerophosphoglycerol + H+ + tetradecanoate (n-C14:0)  (cytosol)
   Genes: WP_000487685.1 or SA15_RS24485

197. Lysophospholipase L2 (2-acylglycerophosphoglycerol, n-C14:1) (LPLIPAL2G141), EC 3.1.1.5
   2-Acyl-sn-glycero-3-phosphoglycerol (n-C14:1) + H2O → Glycerophosphoglycerol + H+ + tetradecenoate (n-C14:1)  (cytosol)
   Genes: WP_000487685.1 or SA15_RS24485

198. Lysophospholipase L2 (2-acylglycerophosphoglycerol, n-C16:0) (LPLIPAL2G160), EC 3.1.1.5
   2-Acyl-sn-glycero-3-phosphoglycerol (n-C16:0) + H2O → Glycerophosphoglycerol + H+ + Hexadecanoate (n-C16:0)  (cytosol)
   Genes: SA15_RS24485 or WP_000487685.1

199. Lysophospholipase L2 (2-acylglycerophosphoglycerol, n-C16:1) (LPLIPAL2G161), EC 3.1.1.5
   2-Acyl-sn-glycero-3-phosphoglycerol (n-C16:1) + H2O → Glycerophosphoglycerol + H+ + Hexadecenoate (n-C16:1)  (cytosol)
   Genes: SA15_RS24485 or WP_000487685.1

200. Lysophospholipase L2 (2-acylglycerophosphoglycerol, n-C18:0) (LPLIPAL2G180), EC 3.1.1.5
   2-Acyl-sn-glycero-3-phosphoglycerol (n-C18:0) + H2O → Glycerophosphoglycerol + H+ + octadecanoate (n-C18:0)  (cytosol)
   Genes: WP_000487685.1 or SA15_RS24485

201. Lysophospholipase L2 (2-acylglycerophosphoglycerol, n-C18:1) (LPLIPAL2G181), EC 3.1.1.5
   2-Acyl-sn-glycero-3-phosphoglycerol (n-C18:1) + H2O → Glycerophosphoglycerol + H+ + octadecenoate (n-C18:1)  (cytosol)
   Genes: WP_000487685.1 or SA15_RS24485

202. Serine-phosphoethanolamine ethanolaminephosphohydrolase (SERPEAPH)
   H2O + Serine phosphoethanolamine ⇌ O-phosphonatoethanaminium(1-) + H+ + L-serine  (cytosol)
   Genes: SA15_RS08190

203. Phosphoethanolamine Cytidyltransferase (PETHCT), EC 2.7.7.14
   CTP + O-phosphonatoethanaminium(1-) + H+ → CDP-ethanolamine(1-) + Diphosphate  (cytosol)
   Genes: SA15_RS11095

204. Alkyl Acylglycerol Phosphoethanolamine Transferase (AGLPET)
   1-alkyl 2-acylglycerol + CDP-ethanolamine(1-) + H+ → 1-alkyl 2-acylglycerol 3-phosphoethanolamine + CMP + H2O  (cytosol)
   Genes: SA15_RS08585 or WP_000964138.1

205. S-Adenosyl-L-Methionine:Ethanolamine-Phosphate N-Methyltransferase (r0480), EC 2.1.1.103
   S-Adenosyl-L-methionine + O-phosphonatoethanaminium(1-) ⇌ N-methylethanolaminium phosphate(1-) + S-Adenosyl-L-homocysteine + H+  (cytosol)
   Genes: WP_000138962.1

206. CTP:N-methylethanolamine-phosphate cytidylyltransferase (MEAPCT)
   N-methylethanolaminium phosphate(1-) + CTP + H+ ⇌ CDP-N-methylethanolamine + Diphosphate  (cytosol)
   Genes: SA15_RS06915 or WP_000741640.1